Cardiolipin Biosynthesis CL(14:0/a-15:0/18:0/a-21:0) (SMP0221602)

Organism: Homo sapiens
Category: Metabolite Pathway / Metabolic

Reactions among these elements
1. Dihydroxyacetone phosphate + NADH => Glycerol 3-phosphate + NAD; catalyst: Glycerol-3-phosphate dehydrogenase [NAD(+)], cytoplasmic (GPD1)
2. CDP-DG(14:0/18:1(9Z)) + Glycerol 3-phosphate => PGP(14:0/18:1(9Z)) + Cytidine monophosphate; catalyst: CDP-diacylglycerol--glycerol-3-phosphate 3-phosphatidyltransferase, mitochondrial
3. Tetradecanoyl-CoA  + Glycerol 3-phosphate => Coenzyme A + LysoPA(14:0/0:0); catalyst: Glycerol-3-phosphate acyltransferase (GPAM), glycerol-3-phosphate acyltransferase
4. LysoPA(14:0/0:0) + Oleoyl-CoA => Coenzyme A + PA(14:0/18:1(9Z)); catalyst: 1-Acyl-sn-glycerol-3-phosphate acyltransferase epsilon

Proteins
Glycerol-3-phosphate dehydrogenase [NAD(+)], cytoplasmic (GPD1, P21695); 1-Acyl-sn-glycerol-3-phosphate acyltransferase epsilon (AGPAT5, Q9NUQ2); Phosphatidate cytidylyltransferase 2 (CDS2, O95674); CDP-diacylglycerol--glycerol-3-phosphate 3-phosphatidyltransferase, mitochondrial (PGS1, Q32NB8); Phosphatidylglycerophosphatase and protein-tyrosine phosphatase 1 (PTPMT1, Q8WUK0); Cardiolipin synthase (CRLS1, Q9UJA2); Glycerol-3-phosphate acyltransferase

Genes in the diagram
GPAM

Metabolites
CDP-DG(14:0/18:1(9Z)); Coenzyme A; Cytidine monophosphate; Cytidine triphosphate; Dihydroxyacetone phosphate; Glycerol 3-phosphate; Hydrogen Ion; LysoPA(14:0/0:0); NAD; NADH; Oleoyl-CoA; PA(14:0/18:1(9Z)); PG(16:0/16:0); PGP(14:0/18:1(9Z)); Phosphate; Pyrophosphate; Tetradecanoyl-CoA ; Water

Description
Cardiolipin (CL) is an important component of the inner mitochondrial membrane where it constitutes about 20% of the total lipid composition. It is essential for the optimal function of numerous enzymes that are involved in mitochondrial energy metabolism (Wikipedia). Cardiolipin biosynthesis occurs mainly in the mitochondria, but there also exists an alternative synthesis route for CDP-diacylglycerol that takes place in the endoplasmic reticulum. This second route may supplement this pathway. All membrane-localized enzymes are coloured dark green in the image. First, dihydroxyacetone phosphate (or glycerone phosphate) from glycolysis is used by the cytosolic enzyme glycerol-3-phosphate dehydrogenase [NAD(+)] to synthesize sn-glycerol 3-phosphate. Second, the mitochondrial outer membrane enzyme glycerol-3-phosphate acyltransferase esterifies an acyl-group to the sn-1 position of sn-glycerol 3-phosphate to form 1-acyl-sn-glycerol 3-phosphate (lysophosphatidic acid or LPA). Third, the enzyme 1-acyl-sn-glycerol-3-phosphate acyltransferase converts LPA into phosphatidic acid (PA or 1,2-diacyl-sn-glycerol 3-phosphate) by esterifying an acyl-group to the sn-2 position of the glycerol backbone. PA is then transferred to the inner mitochondrial membrane to continue cardiolipin synthesis. Fourth, magnesium-dependent phosphatidate cytidylyltransferase catalyzes the conversion of PA into CDP-diacylglycerol. Fifth, CDP-diacylglycerol--glycerol-3-phosphate 3-phosphatidyltransferase synthesizes phosphatidylglycerophosphate (PGP). Sixth, phosphatidylglycerophosphatase and protein-tyrosine phosphatase dephosphorylates PGP to form phosphatidylglycerol (PG). Last, cardiolipin synthase catalyzes the synthesis of cardiolipin by transferring a phosphatidyl group from a second CDP-diacylglycerol to PG. It requires a divalent metal cation cofactor.

References
PMID 16678169, PMID 21173190, PMID 22409430, PMID 18238778, PMID 16460752, PMID 24549054, PMID 7772607, PMID 14702039, PMID 17974005